SRR9275450.asm1 (Gibbons-Lab/2021_microbiome_course_data): Histidine metabolism
Organism: an organism or community that the file does not name
17 reactions and 14 genes.
The model file names no subsystems; reactions are grouped by the subsystem or pathway that their identifiers have in BiGG, VMH, KEGG or MetaCyc, so a group may be only a fragment of its pathway.

reaction | equation | compartment | EC | gene rule | PMID
ALLTAHr: Allantoate amidinohydrolase  reversible | Allantoate + H2O ⇌ (-)-Ureidoglycolate + Urea | cytosol | 3.5.3.4 | - | -
PRPPS: Phosphoribosylpyrophosphate synthetase | ATP + Alpha-D-Ribose 5-phosphate ⇌ AMP + H+ + 5-Phospho-alpha-D-ribose 1-diphosphate | cytosol | 2.7.6.1 | k141_46_41 or k141_69_3 | -
ATPPRT: ATP phosphoribosyltransferase | ATP + 5-Phospho-alpha-D-ribose 1-diphosphate → Diphosphate + 1-(5-Phosphoribosyl)-ATP | cytosol | 2.4.2.17 | k141_70_12 | -
PRATPP: Phosphoribosyl-ATP pyrophosphatase | H2O + 1-(5-Phosphoribosyl)-ATP → H+ + Diphosphate + 1-(5-Phosphoribosyl)-AMP | cytosol | 3.6.1.31 | k141_61_4 or k141_70_13 or k141_9_16 | -
PRAMPC: Phosphoribosyl-AMP cyclohydrolase | H2O + 1-(5-Phosphoribosyl)-AMP → 1-(5-Phosphoribosyl)-5-[(5-phosphoribosylamino)methylideneamino]imidazole-4-carboxamide | cytosol | 3.5.4.19 | k141_61_4 or k141_9_16 | -
PRMICI: 1-(5-phosphoribosyl)-5-[(5-phosphoribosylamino)methylideneamino)imidazole-4-carboxamide isomerase | 1-(5-Phosphoribosyl)-5-[(5-phosphoribosylamino)methylideneamino]imidazole-4-carboxamide ⇌ 5-[(5-phospho-1-deoxyribulos-1-ylamino)methylideneamino]-1-(5-phosphoribosyl)imidazole-4-carboxamide | cytosol | 5.3.1.16 | k141_61_9 or k141_9_17 | -
IG3PS: Imidazole-glycerol-3-phosphate synthase | L-Glutamine + 5-[(5-phospho-1-deoxyribulos-1-ylamino)methylideneamino]-1-(5-phosphoribosyl)imidazole-4-carboxamide → 5-Amino-1-(5-Phospho-D-ribosyl)imidazole-4-carboxamide + D-erythro-1-(Imidazol-4-yl)glycerol 3-phosphate + L-Glutamate + H+ | cytosol | 2.4.2.-, 4.1.3.- | k141_9_17 or (k141_61_8 and k141_9_17) | -
IGPDH: Imidazoleglycerol-phosphate dehydratase | D-erythro-1-(Imidazol-4-yl)glycerol 3-phosphate → H2O + 3-(Imidazol-4-yl)-2-oxopropyl phosphate | cytosol | 4.2.1.19 | k141_61_6 | -
HSTPT: Histidinol-phosphate transaminase | L-Glutamate + 3-(Imidazol-4-yl)-2-oxopropyl phosphate → 2-Oxoglutarate + L-Histidinol phosphate | cytosol | 2.6.1.9 | k141_61_5 or k141_61_8 or k141_68_150 | -
HISTP: Histidinol-phosphatase | H2O + L-Histidinol phosphate → L-Histidinol + Phosphate | cytosol | 3.1.3.15 | k141_61_6 | -
HDH: Histidinol dehydrogenase, cytosol | H2O + L-Histidinol + 2 NAD+ → 3 H+ + L-Histidine + 2 NADH | cytosol | 1.1.1.23 | k141_61_4 | -
HISDr: Histidase r | L-Histidine → Ammonium + Urocanate | cytosol | 4.3.1.3 | k141_34_10 | -
URCN: Urocanase | H2O + Urocanate → 4-Imidazolone-5-propanoate | cytosol | 4.2.1.49 | - | -
IZPN: Imidazolonepropionase | 4-Imidazolone-5-propanoate + H2O → N-Formimidoyl-L-glutamate | cytosol | 3.5.2.7 | k141_12_2 | -
HISTD: Histidinol dehydrogenase | H2O + L-Histidinol + 2 NAD+ → 3 H+ + L-Histidine + 2 NADH | cytosol | 1.1.1.23 | k141_61_4 | -
HISTDa: Histidinol dehydrogenase step (Histidinal forming) | L-Histidinol + NAD+ ⇌ H+ + L-histidinal + NADH | cytosol | - | k141_61_4 | -
HISTDb: Histidinol dehydrogenase (histidine forming) | H2O + L-histidinal + NAD+ → 2 H+ + L-Histidine + NADH | cytosol | - | k141_61_4 | -